AGORA 1.03 Peptostreptococcus stomatis DSM 17678: Cell wall biosynthesis
Organism: Peptostreptococcus stomatis DSM 17678
60 reactions and 23 genes.

1. R07384
   CMP + 2 H+ + Plasmenylethanolamine ⇌ 1-Alkenyl-2-acylglycerol + CDP-ethanolamine(1-)  (cytosol)
   Genes: g.2602.peg.289

2. CDP-glycerol polyglycerophosphate glycerophosphotransferase
   N-Acetyl-beta-D-mannosaminyl-1,4-N-acetyl-D- glucosaminyldiphosphoundecaprenol + 45 CDPglycerol ⇌ 45 CMP + 45 H+ + Prenol-45n teichoic acid  (cytosol)
   Genes: unknown gene

3. D-alanine-polyphosphoribitol ligase
   45 D-alanine + 45 ATP + Prenol-45n teichoic acid → 45 AMP + 45 H2O + 45 Diphosphate + Prenol-45n teichoic acid-alanine substituted  (cytosol)
   Genes: g.2602.peg.458 and g.2602.peg.271 and g.2602.peg.683 and g.2602.peg.388

4. Teichoic acid D-alanine substituted export
   Peptidoglycan polymer (n-1 subunits) + Prenol-45n teichoic acid-alanine substituted ⇌ glycerol teichoic acid (n=45), linked, D-ala substituted + Undecaprenyl phosphate  (cytosol)
   Genes: unknown gene

5. UDP-N-acetylglucosamine:undecaprenylphosphate N-acetylglucosamine -1-phosphate transferase
   UDP-N-acetyl-alpha-D-glucosamine(2-) + Undecaprenyl phosphate → UMP + Undecaprenyl diphospho N-acetyl-glucosamine  (cytosol)
   Genes: unknown gene

6. Minor teichoic acid synthesis (n=30)
   H2O + 30 UDP-N-acetyl-D-galactosamine(2-) + 30 UDPglucose ⇌ minor teichoic acid (acetylgalactosamine glucose phosphate, n=30) + 30 UDP + 30 UMP  (cytosol)
   Genes: unknown gene

7. teichuronic acid n=45 unlinked GalNAc-GlcA repeated
   45 UDP-N-acetyl-D-galactosamine(2-) + 45 UDP-D-glucuronate ⇌ 45 H+ + teichuronic acid (GlcA + GalNac, 45 repeating unit) + 45 UDP + 45 UMP  (cytosol)
   Genes: unknown genes and (g.2602.peg.1259 or g.2602.peg.1653) and unknown genes

8. phospho-N-acetylmuramoyl-pentapeptide-transferase (gamma-glutamate), EC 2.7.8.13
   UDP-N-acetylmuramoyl-L-alanyl-gamma-D-glutamyl-L-lysyl-D-alanyl-D-alanine + Undecaprenyl phosphate → Undecaprenyl-diphospho-N-acetylmuramoyl-L-alanyl-gamma-D-glutamyl-L-lysyl-D-alanyl-D-alanine + UMP  (cytosol)
   Genes: g.2602.peg.289

9. UDP-N-acetylglucosamine-N-acetylmuramyl-(pentapeptide)pyrophosphoryl-undecaprenol N-acetylglucosamine transferase, EC 2.4.1.227
   Undecaprenyl-diphospho-N-acetylmuramoyl-L-alanyl-gamma-D-glutamyl-L-lysyl-D-alanyl-D-alanine + UDP-N-acetyl-alpha-D-glucosamine(2-) → H+ + Undecaprenyl-diphospho-N-acetylmuramoyl-(N-acetylglucosamine)-L-alanyl-gamma-D-glutamyl-L-lysyl-D-alanyl-D-alanine + UDP  (cytosol)
   Genes: g.2602.peg.935

10. phospho-N-acetylmuramoyl-pentapeptide-transferase (meso-2,6-diaminopimelate), EC 2.7.8.13
   Undecaprenyl phosphate + UDP-N-acetylmuramoyl-L-alanyl-D-glutamyl-meso-2,6-diaminopimeloyl-D-alanyl-D-alanine → Undecaprenyl-diphospho-N-acetylmuramoyl-L-alanyl-D-glutamyl-meso-2,6-diaminopimeloyl-D-alanyl-D-alanine + UMP  (cytosol)
   Genes: g.2602.peg.289

11. UDP-N-acetylglucosamine-N-acetylmuramyl-(pentapeptide)pyrophosphoryl-undecaprenol N-acetylglucosamine transferase, EC 2.4.1.227
   UDP-N-acetyl-alpha-D-glucosamine(2-) + Undecaprenyl-diphospho-N-acetylmuramoyl-L-alanyl-D-glutamyl-meso-2,6-diaminopimeloyl-D-alanyl-D-alanine → H+ + Undecaprenyl-diphospho-N-acetylmuramoyl-(N-acetylglucosamine)-L-ala-D-glu-meso-2,6-diaminopimeloyl-D-ala-D-ala + UDP  (cytosol)
   Genes: g.2602.peg.935

12. Peptidoglycan subunit synthesis
   Peptidoglycan polymer (n-1 subunits) + H+ + Undecaprenyl-diphospho-N-acetylmuramoyl-(N-acetylglucosamine)-L-ala-D-glu-meso-2,6-diaminopimeloyl-D-ala-D-ala → Peptidoglycan polymer (n subunits) + CO2 + Undecaprenyl diphosphate  (cytosol)
   Genes: g.2602.peg.1508 or g.2602.peg.1272

13. undecaprenyl-diphosphatase
   H2O + Undecaprenyl diphosphate → H+ + phosphate + Undecaprenyl phosphate  (cytosol)
   Genes: g.2602.peg.723

14. Teichoic acid glucose substituted export
   Peptidoglycan polymer (n-1 subunits) + Prenol-45n teichoic acid-glucose substituted ⇌ glycerol teichoic acid (n=45), linked, glucose substituted + Undecaprenyl phosphate  (cytosol)
   Genes: unknown gene

15. Teichoic acid unsubstituted export
   Peptidoglycan polymer (n-1 subunits) + Prenol-45n teichoic acid ⇌ glycerol teichoic acid (n=45), linked, unsubstituted + Undecaprenyl phosphate  (cytosol)
   Genes: unknown gene

16. Polyglycerol-phosphate alpha-glucosyltransferase
   Prenol-45n teichoic acid + 45 UDPglucose ⇌ 45 H+ + Prenol-45n teichoic acid-glucose substituted + 45 UDP  (cytosol)
   Genes: unknown gene

17. Ethanolamine ammonia-lyase, EC 4.3.1.7
   Ethanolamine → acetaldehyde + Ammonium  (cytosol)
   Genes: g.2602.peg.552

18. glucosamine-1-phosphate N-acetyltransferase, EC 2.3.1.157, 2.3.1.4
   Acetyl-CoA + D-Glucosamine 1-phosphate → N-Acetyl-D-glucosamine 1-phosphate + CoA + H+  (cytosol)
   Genes: 596315.3.peg.1063

19. Hexadecanoyl(palmitoyl)-glycerol-3-phosphate O-acyltransferase
   Glycerol 3-phosphate + fa6coa,Iso-C16:0 CoA Isohexadecanoyl-CoA ⇌ 1-hexadecanoyl-sn-glycerol 3-phosphate + CoA  (cytosol)
   Genes: g.2602.peg.736 and g.2602.peg.345

20. isoheptadecanoyl-UDP-glucosyltransferase (monoglucosyl)
   1,2-Diisoheptadecanoyl-sn-glycerol + UDPglucose ⇌ H+ + Monoglucosyl-1,2 diisoheptadecanoylglycerol + UDP  (cytosol)
   Genes: g.2602.peg.378

21. isoheptadecanoyl-UDP-glucosyltransferase (diglucosyl)
   Monoglucosyl-1,2 diisoheptadecanoylglycerol + UDPglucose ⇌ Diglucosyl-1,2 diisoheptadecanoylglycerol + H+ + UDP  (cytosol)
   Genes: g.2602.peg.378

22. isoheptadecanoyl-lipoteichoic acid synthesis (n=24), linked, unsubstituted
   24 CDPglycerol + Diglucosyl-1,2 diisoheptadecanoylglycerol ⇌ 24 CMP + 24 H+ + Isoheptadecanoyllipoteichoic acid (n=24), linked, unsubstituted  (cytosol)
   Genes: unknown gene

23. Isoheptadecanoyl-lipoteichoic acid synthesis n=24 linked glucose substituted
   Isoheptadecanoyllipoteichoic acid (n=24), linked, unsubstituted + 24 UDPglucose ⇌ 24 H+ + Isoheptadecanoyllipoteichoic acid (n=24), linked, glucose substituted + 24 UDP  (cytosol)
   Genes: unknown gene

24. Isoheptadecanoyl-lipoteichoic acid synthesis n=24 unlinked D-alanine substituted
   24 D-alanine + 24 ATP + Isoheptadecanoyllipoteichoic acid (n=24), linked, unsubstituted → 24 AMP + 24 H2O + Isoheptadecanoyllipoteichoic acid (n=24), linked, D-alanine substituted + 24 Diphosphate  (cytosol)
   Genes: g.2602.peg.271

25. isoheptadecanoyl-lipoteichoic acid synthesis (n=24), linked, N-acetylglucosamine substituted
   Isoheptadecanoyllipoteichoic acid (n=24), linked, unsubstituted + 24 UDP-N-acetyl-alpha-D-glucosamine(2-) ⇌ 24 H+ + Isoheptadecanoyllipoteichoic acid (n=24), linked, N-acetyl-D-glucosamine + 24 UDP  (cytosol)
   Genes: unknown gene

26. isopentadecanoyl-UDP-glucosyltransferase (monoglucosyl)
   1,2-Diisopentadecanoyl-sn-glycerol + UDPglucose ⇌ H+ + Monoglucosyl-1,2 diisopentadecanoylglycerol + UDP  (cytosol)
   Genes: g.2602.peg.378

27. isopentadecanoyl-UDP-glucosyltransferase (diglucosyl)
   Monoglucosyl-1,2 diisopentadecanoylglycerol + UDPglucose ⇌ Diglucosyl-1,2 diisopentadecanoylglycerol + H+ + UDP  (cytosol)
   Genes: g.2602.peg.378

28. isotetradecanoyl-UDP-glucosyltransferase (monoglucosyl)
   1,2-Diisotetradecanoyl-sn-glycerol + UDPglucose ⇌ H+ + Monoglucosyl-1,2 diisotetradecanoylglycerol + UDP  (cytosol)
   Genes: g.2602.peg.378

29. isotetradecanoyl-UDP-glucosyltransferase (diglucosyl)
   Monoglucosyl-1,2 diisotetradecanoylglycerol + UDPglucose ⇌ Diglucosyl-1,2 diisotetradecanoylglycerol + H+ + UDP  (cytosol)
   Genes: g.2602.peg.378

30. isohexadecanoyl-UDP-glucosyltransferase (monoglucosyl)
   1,2-Diisohexadecanoyl-sn-glycerol + UDPglucose ⇌ H+ + Monoglucosyl-1,2 diisohexadecanoylglycerol + UDP  (cytosol)
   Genes: g.2602.peg.378

31. isohexadecanoyl-UDP-glucosyltransferase (diglucosyl)
   Monoglucosyl-1,2 diisohexadecanoylglycerol + UDPglucose ⇌ Diglucosyl-1,2 diisohexadecanoylglycerol + H+ + UDP  (cytosol)
   Genes: g.2602.peg.378

32. Myristoyl-UDP-glucosyltransferase monoglucosyl
   1,2-Diacyl-sn-glycerol (ditetradecanoyl, n-C14:0) + UDPglucose ⇌ H+ + Monoglucosyl-1,2 dimyristoylglycerol + UDP  (cytosol)
   Genes: g.2602.peg.378

33. Myristoyl-UDP-glucosyltransferase diglucosyl
   Monoglucosyl-1,2 dimyristoylglycerol + UDPglucose ⇌ Diglucosyl-1,2 dimyristoylglycerol + H+ + UDP  (cytosol)
   Genes: g.2602.peg.378

34. phosphoglucosamine mutase, EC 5.4.2.10
   D-Glucosamine 1-phosphate ⇌ D-Glucosamine 6-phosphate  (cytosol)
   Genes: 596315.3.peg.794

35. Palmitoyl-UDP-glucosyltransferase monoglucosyl
   1,2-Diacyl-sn-glycerol (dihexadecanoyl, n-C16:0) + UDPglucose ⇌ H+ + Monoglucosyl-1,2 dipalmitoylglycerol + UDP  (cytosol)
   Genes: g.2602.peg.378

36. Palmitoyl-UDP-glucosyltransferase diglucosyl
   Monoglucosyl-1,2 dipalmitoylglycerol + UDPglucose ⇌ Diglucosyl-1,2 dipalmitoylglycerol + H+ + UDP  (cytosol)
   Genes: g.2602.peg.378

37. Stearoyl-glycerol-3-phosphate O-acyltransferase
   Glycerol 3-phosphate + Stearoyl-CoA (n-C18:0CoA) → 1-octadecanoyl-sn-glycerol 3-phosphate + CoA  (cytosol)
   Genes: g.2602.peg.736 and g.2602.peg.345

38. Stearoyl-UDP-glucosyltransferase monoglucosyl
   1,2-Diacyl-sn-glycerol (dioctadecanoyl, n-C18:0) + UDPglucose → H+ + Monoglucosyl-1,2 distearoylglycerol + UDP  (cytosol)
   Genes: g.2602.peg.378

39. Stearoyl-UDP-glucosyltransferase diglucosyl
   Monoglucosyl-1,2 distearoylglycerol + UDPglucose → Diglucosyl-1,2 distearoylglycerol + H+ + UDP  (cytosol)
   Genes: g.2602.peg.378

40. stearoyl-lipoteichoic acid synthesis (n=24), linked, unsubstituted
   24 CDPglycerol + Diglucosyl-1,2 distearoylglycerol ⇌ 24 CMP + 24 H+ + Stearoyllipoteichoic acid (n=24), linked, unsubstituted  (cytosol)
   Genes: unknown gene

41. Stearoyl-lipoteichoic acsd synthesis n=24 linked glucose substituted
   Stearoyllipoteichoic acid (n=24), linked, unsubstituted + 24 UDPglucose ⇌ 24 H+ + Stearoyllipoteichoic acid (n=24), linked, glucose substituted + 24 UDP  (cytosol)
   Genes: unknown gene

42. Stearoyl-lipoteichoic acid synthesis n=24 unlinked D-alanine substituted
   24 D-alanine + 24 ATP + Stearoyllipoteichoic acid (n=24), linked, unsubstituted → 24 AMP + 24 H2O + 24 Diphosphate + Stearoyllipoteichoic acid (n=24), linked, D-alanine substituted  (cytosol)
   Genes: g.2602.peg.271

43. stearoyl-lipoteichoic acid synthesis (n=24), linked, N-acetylglucosamine substituted
   Stearoyllipoteichoic acid (n=24), linked, unsubstituted + 24 UDP-N-acetyl-alpha-D-glucosamine(2-) ⇌ 24 H+ + Stearoyllipoteichoic acid (n=24), linked, N-acetyl-D-glucosamine + 24 UDP  (cytosol)
   Genes: unknown gene

44. Tetradecanoyl-CoA(myristoyl)-glycerol-3-phosphate O-acyltransferase
   Glycerol 3-phosphate + Tetradecanoyl-CoA (n-C14:0CoA) ⇌ 1-tetradecanoyl-sn-glycerol 3-phosphate + CoA  (cytosol)
   Genes: g.2602.peg.736 and g.2602.peg.345

45. anteisoheptadecanoyl-lipoteichoic acid synthesis (n=24), linked, unsubstituted
   24 CDPglycerol + Diglucosyl-1,2 dianteisoheptadecanoylglycerol ⇌ Anteisoheptadecanoyllipoteichoic acid (n=24), linked, unsubstituted + 24 CMP + 24 H+  (cytosol)
   Genes: unknown gene

46. Anteisoheptadecanoyl-lipoteichoic acid synthesis n=24 linked glucose substituted
   Anteisoheptadecanoyllipoteichoic acid (n=24), linked, unsubstituted + 24 UDPglucose ⇌ Anteisoheptadecanoyllipoteichoic acid (n=24), linked, glucose substituted + 24 H+ + 24 UDP  (cytosol)
   Genes: unknown gene

47. Anteisoheptadecanoyl-lipoteichoic acid synthesis n=24 unlinked D-alanine substituted
   Anteisoheptadecanoyllipoteichoic acid (n=24), linked, unsubstituted + 24 D-alanine + 24 ATP → Anteisoheptadecanoyllipoteichoic acid (n=24), linked, D-alanine substituted + 24 AMP + 24 H2O + 24 Diphosphate  (cytosol)
   Genes: g.2602.peg.271

48. anteisoheptadecanoyl-lipoteichoic acid synthesis (n=24), linked, N-acetylglucosamine substituted
   Anteisoheptadecanoyllipoteichoic acid (n=24), linked, unsubstituted + 24 UDP-N-acetyl-alpha-D-glucosamine(2-) ⇌ Anteisoheptadecanoyllipoteichoic acid (n=24), linked, N-acetyl-D-glucosamine + 24 H+ + 24 UDP  (cytosol)
   Genes: unknown gene

49. Myristoyl-lipoteichoic acid synthesis n=24 unlinked D-alanine substituted
   24 D-alanine + 24 ATP + Myristoyllipoteichoic acid (n=24), linked, unsubstituted → 24 AMP + 24 H2O + Myristoyllipoteichoic acid (n=24), linked, D-alanine substituted + 24 Diphosphate  (cytosol)
   Genes: g.2602.peg.271

50. Palmitoyl-lipoteichoic acid synthesis n=24 unlinked D-alanine substituted
   24 D-alanine + 24 ATP + Palmitoyllipoteichoic acid (n=24), linked, unsubstituted → 24 AMP + 24 H2O + Palmitoyllipoteichoic acid (n=24), linked, D-alanine substituted + 24 Diphosphate  (cytosol)
   Genes: g.2602.peg.271

51. Anteisopentadecanoyl-lipoteichoic acid synthesis n=24 unlinked D-alanine substituted
   Anteisopentadecanoyllipoteichoic acid (n=24), linked, unsubstituted + 24 D-alanine + 24 ATP → Anteisopentadecanoyllipoteichoic acid (n=24), linked, D-alanine substituted + 24 AMP + 24 H2O + 24 Diphosphate  (cytosol)
   Genes: g.2602.peg.271

52. Isotetradecanoyl-lipoteichoic acid synthesis n=24 unlinked D-alanine substituted
   24 D-alanine + 24 ATP + Isotetradecanoyllipoteichoic acid (n=24), linked, unsubstituted → 24 AMP + 24 H2O + Isotetradecanoyllipoteichoic acid (n=24), linked, D-alanine substituted + 24 Diphosphate  (cytosol)
   Genes: g.2602.peg.271

53. Isopentadecanoyl-lipoteichoic acid synthesis n=24 unlinked D-alanine substituted
   24 D-alanine + 24 ATP + Isopentadecanoyllipoteichoic acid (n=24), linked, unsubstituted → 24 AMP + 24 H2O + Isopentadecanoyllipoteichoic acid (n=24), linked, D-alanine substituted + 24 Diphosphate  (cytosol)
   Genes: g.2602.peg.271

54. Isohexadecanoyl-lipoteichoic acid synthesis n=24 unlinked D-alanine substituted
   24 D-alanine + 24 ATP + Isohexadecanoyllipoteichoic acid (n=24), linked, unsubstituted → 24 AMP + 24 H2O + Isohexadecanoyllipoteichoic acid (n=24), linked, D-alanine substituted + 24 Diphosphate  (cytosol)
   Genes: g.2602.peg.271

55. UDP-N-acetylenolpyruvoylglucosamine reductase, EC 1.3.1.98
   H+ + NADPH + UDP-N-acetyl-3-O-(1-carboxyvinyl)-D-glucosamine → NADP+ + UDP-N-acetylmuramate  (cytosol)
   Genes: g.2602.peg.563

56. UDP-N-acetylmuramoyl-L-alanine synthetase, EC 6.3.2.8
   L-alanine + ATP + UDP-N-acetylmuramate → ADP + H+ + phosphate + UDP-N-acetylmuramoyl-L-alanine  (cytosol)
   Genes: g.2602.peg.84

57. UDP-N-acetylmuramoyl-L-alanyl-D-glutamate synthetase, EC 6.3.2.9
   ATP + D-Glutamate + UDP-N-acetylmuramoyl-L-alanine → ADP + H+ + phosphate + UDP-N-acetylmuramoyl-L-alanyl-D-glutamate  (cytosol)
   Genes: g.2602.peg.224

58. UDP-N-acetylmuramoyl-L-alanyl-D-glutamyl-meso-2,6-diaminopimelate synthetase, EC 6.3.2.13
   meso-2,6-Diaminoheptanedioate + ATP + UDP-N-acetylmuramoyl-L-alanyl-D-glutamate → ADP + H+ + phosphate + UDP-N-acetylmuramoyl-L-alanyl-D-gamma-glutamyl-meso-2,6-diaminopimelate  (cytosol)
   Genes: g.2602.peg.332

59. UDP-N-acetylmuramoyl-L-alanyl-D-glutamyl-meso-2,6-diaminopimeloyl-D-alanyl-D-alanine synthetase, EC 6.3.2.10
   D-Alanyl-D-alanine + ATP + UDP-N-acetylmuramoyl-L-alanyl-D-gamma-glutamyl-meso-2,6-diaminopimelate → ADP + H+ + phosphate + UDP-N-acetylmuramoyl-L-alanyl-D-glutamyl-meso-2,6-diaminopimeloyl-D-alanyl-D-alanine  (cytosol)
   Genes: g.2602.peg.439

60. Undecaprenyl diphosphate synthase, EC 2.5.1, 2.5.1.31, 2.5.1.
   Farnesyl diphosphate + 8 Isopentenyl diphosphate → 8 Diphosphate + Undecaprenyl diphosphate  (cytosol)
   Genes: g.2602.peg.605